Galactose metabolism in an organism or community that the file does not name
Subsystem of Lactobacillus_SEED_model (Devlin-Moyer/macaw), a genome-scale metabolic model of an organism or community that the file does not name. It holds 16 reactions and 22 genes.
The model file names no subsystems; reactions are grouped by the subsystem or pathway that their identifiers have in BiGG, VMH, KEGG or MetaCyc, so a group may be only a fragment of its pathway.

reaction | equation | compartment | EC | gene rule | PMID
UDPglucose 4-epimerase | UDP-glucose ⇌ UDP-galactose | cytosol_0 | 5.1.3.2 | NC_004567.2_prot_YP_004889101.1_1001 or NC_004567.2_prot_YP_004889855.1_1743 or NC_004567.2_prot_YP_004890963.1_2826 or NC_004567.2_prot_YP_004888697.1_601 | -
UDP-D-galactopyranose furanomutase | UDP-galactose ⇌ UDP-D-galacto-1,4-furanose | cytosol_0 | 5.4.99.9 | NC_004567.2_prot_YP_004889117.1_1015 or NC_004567.2_prot_YP_004889077.1_977 | -
UTP alpha D galactose 1 phosphate uridylyltransferase | UTP + D-Galactose 1-phosphate ⇌ PPi + UDP-galactose | cytosol_0 | 2.7.7.10 | NC_004567.2_prot_YP_004890962.1_2825 or NC_004567.2_prot_YP_004889601.1_1494 | -
D-Galactose 6-phosphate ketol-isomerase | 6-Phospho-D-galactose ⇌ D-Tagatose 6-phosphate | cytosol_0 | 5.3.1.26 | NC_004567.2_prot_YP_004891031.1_2894 | -
UTP:D-Tagatose 6-phosphate 1-phosphotransferase | UTP + D-Tagatose 6-phosphate ⇌ UDP + H+ + D-Tagatose 1,6-biphosphate | cytosol_0 | 2.7.1.11 | NC_004567.2_prot_YP_004888946.1_848 or NC_004567.2_prot_YP_004889203.1_1099 | -
CTP:D-Tagatose 6-phosphate 1-phosphotransferase | CTP + D-Tagatose 6-phosphate ⇌ H+ + CDP + D-Tagatose 1,6-biphosphate | cytosol_0 | 2.7.1.11 | NC_004567.2_prot_YP_004889203.1_1099 or NC_004567.2_prot_YP_004888946.1_848 | -
ATP:D-tagatose-6-phosphate 1-phosphotransferase | ATP + D-Tagatose 6-phosphate ⇌ ADP + H+ + D-Tagatose 1,6-biphosphate | cytosol_0 | 2.7.1.11, 2.7.1.144, 2.7.1.56 | (unknown gene and NC_004567.2_prot_YP_004889846.1_1734) or NC_004567.2_prot_YP_004889677.1_1569 or (NC_004567.2_prot_YP_004889203.1_1099 or NC_004567.2_prot_YP_004888946.1_848) or NC_004567.2_prot_YP_004890964.1_2827 | -
ITP:D-Tagatose 6-phosphate 1-phosphotransferase | ITP + D-Tagatose 6-phosphate ⇌ H+ + IDP + D-Tagatose 1,6-biphosphate | cytosol_0 | 2.7.1.11 | NC_004567.2_prot_YP_004889203.1_1099 or NC_004567.2_prot_YP_004888946.1_848 | -
Galactitol-1-phosphate:NAD oxidoreductase | NAD + Galactitol 1-phosphate ⇌ NADH + H+ + D-Tagatose 6-phosphate | cytosol_0 | 1.1.1.-, 1.1.1.251 | NC_004567.2_prot_YP_004891023.1_2886 or NC_004567.2_prot_YP_004891023.1_2886 | -
a-galactosidase (stachyose) | H2O + Stachyose → Galactose + Melitose | cytosol_0 | 3.2.1.22 | NC_004567.2_prot_YP_004890967.1_2830 | -
melibiose galactohydrolase | H2O + Melibiose ⇌ D-Glucose + Galactose | cytosol_0 | 3.2.1.22 | NC_004567.2_prot_YP_004890967.1_2830 | -
ATP:D-galactose 1-phosphotransferase | ATP + Galactose ⇌ ADP + H+ + D-Galactose 1-phosphate | cytosol_0 | 2.7.1.6 | NC_004567.2_prot_YP_004890964.1_2827 | -
Raffinose galactohydrolase | H2O + Melitose → Sucrose + Galactose | cytosol_0 | 3.2.1.22 | NC_004567.2_prot_YP_004890967.1_2830 | -
sucrose glucohydrolase | H2O + Sucrose → D-Glucose + D-Fructose | cytosol_0 | 3.2.1.10, 3.2.1.20, 3.2.1.48 | (NC_004567.2_prot_YP_004888231.1_138 or NC_004567.2_prot_YP_004891098.1_2960 or NC_004567.2_prot_YP_004888245.1_152 or NC_004567.2_prot_YP_004888248.1_155) or NC_004567.2_prot_YP_004891101.1_2963 | -
2 dehydro 3 deoxy D galactonate 6 phosphate D glyceraldehyde 3 phosphate lyase pyruvate forming | 2-Dehydro-3-deoxy-D-galactonate 6-phosphate ⇌ Pyruvate + Glyceraldehyde3-phosphate | cytosol_0 | 4.1.2.21, 4.1.2.55 | NC_004567.2_prot_YP_004890819.1_2689 | -
rxn03838 | H2O + Manninotriose → Galactose + Melibiose | cytosol_0 | 3.2.1.22 | NC_004567.2_prot_YP_004890967.1_2830 | -